A KEGG organism pathway
Organism: Clostridium beijerinckii ATCC 35702 (Prokaryotes > Bacteria > Clostridia > Clostridium)
Projected from a reference pathway through KEGG orthologs, so not all of it need apply to this organism.

Reaction sequence 1 (genes listed for only part of it):
1) L-Aspartate => 4-Phospho-L-aspartate. ATP + L-Aspartate <=> ADP + 4-Phospho-L-aspartate (R00480, EC 2.7.2.4). Catalysed by aspartate kinase: Cbs_1211, Cbs_4207.
2) 4-Phospho-L-aspartate => L-Aspartate 4-semialdehyde. L-Aspartate 4-semialdehyde + Orthophosphate + NADP+ <=> 4-Phospho-L-aspartate + NADPH + H+ (R02291, EC 1.2.1.11). Catalysed by aspartate-semialdehyde dehydrogenase: Cbs_0518, Cbs_1797.
3) L-Aspartate 4-semialdehyde => (2S,4S)-4-Hydroxy-2,3,4,5-tetrahydrodipicolinate. L-Aspartate 4-semialdehyde + Pyruvate <=> (2S,4S)-4-Hydroxy-2,3,4,5-tetrahydrodipicolinate + H2O (R10147, EC 4.3.3.7). Catalysed by 4-hydroxy-tetrahydrodipicolinate synthase: Cbs_1796, Cbs_4776, Cbs_5037.
4) (2S,4S)-4-Hydroxy-2,3,4,5-tetrahydrodipicolinate => 2,3,4,5-Tetrahydrodipicolinate. 2,3,4,5-Tetrahydrodipicolinate + NAD+ + H2O <=> (2S,4S)-4-Hydroxy-2,3,4,5-tetrahydrodipicolinate + NADH + H+ (R04198, EC 1.17.1.8). Catalysed by 4-hydroxy-tetrahydrodipicolinate reductase: Cbs_1795, Cbs_2934. Alternatively: 2,3,4,5-Tetrahydrodipicolinate + NADP+ + H2O <=> (2S,4S)-4-Hydroxy-2,3,4,5-tetrahydrodipicolinate + NADPH + H+ (R04199, EC 1.17.1.8). Catalysed by 4-hydroxy-tetrahydrodipicolinate reductase: Cbs_1795, Cbs_2934.
5) 2,3,4,5-Tetrahydrodipicolinate => N-Succinyl-2-L-amino-6-oxoheptanedioate. Succinyl-CoA + 2,3,4,5-Tetrahydrodipicolinate + H2O <=> CoA + N-Succinyl-2-L-amino-6-oxoheptanedioate (R04365, EC 2.3.1.117). Catalysed by 2,3,4,5-tetrahydropyridine-2,6-dicarboxylate N-succinyltransferase: Cbs_1791.
6) N-Succinyl-2-L-amino-6-oxoheptanedioate <=> N-Succinyl-LL-2,6-diaminoheptanedioate. N-Succinyl-LL-2,6-diaminoheptanedioate + 2-Oxoglutarate <=> N-Succinyl-2-L-amino-6-oxoheptanedioate + L-Glutamate (R04475, EC 2.6.1.17). Catalysed by acetylornithine/N-succinyldiaminopimelate aminotransferase: Cbs_4520.
7) N-Succinyl-LL-2,6-diaminoheptanedioate => LL-2,6-Diaminoheptanedioate. Reaction R02734. No gene is listed for this step.
8) LL-2,6-Diaminoheptanedioate <=> meso-2,6-Diaminoheptanedioate (R02735, EC 5.1.1.7). Catalysed by diaminopimelate epimerase: dapF (Cbs_1600).
9) meso-2,6-Diaminoheptanedioate => L-Lysine. meso-2,6-Diaminoheptanedioate <=> L-Lysine + CO2 (R00451, EC 4.1.1.20). Catalysed by diaminopimelate decarboxylase: Cbs_4787.

Further reactions:
- meso-2,6-Diaminoheptanedioate => UDP-N-acetylmuramoyl-L-alanyl-gamma-D-glutamyl-meso-2,6-diaminopimelate. ATP + UDP-N-acetylmuramoyl-L-alanyl-D-glutamate + meso-2,6-Diaminoheptanedioate <=> ADP + Orthophosphate + UDP-N-acetylmuramoyl-L-alanyl-gamma-D-glutamyl-meso-2,6-diaminopimelate (R02788, EC 6.3.2.13). Catalysed by UDP-N-acetylmuramoyl-L-alanyl-D-glutamate--2,6-diaminopimelate ligase: murE1 (Cbs_1308), murE2 (Cbs_1580).
- UDP-N-acetylmuramoyl-L-alanyl-gamma-D-glutamyl-meso-2,6-diaminopimelate => UDP-N-acetylmuramoyl-L-alanyl-D-glutamyl-6-carboxy-L-lysyl-D-alanyl-D-alanine. ATP + UDP-N-acetylmuramoyl-L-alanyl-gamma-D-glutamyl-meso-2,6-diaminopimelate + D-Alanyl-D-alanine <=> ADP + Orthophosphate + UDP-N-acetylmuramoyl-L-alanyl-D-glutamyl-6-carboxy-L-lysyl-D-alanyl-D-alanine (R04617, EC 6.3.2.10). Catalysed by UDP-N-acetylmuramoyl-tripeptide--D-alanyl-D-alanine ligase: Cbs_1581.
- L-Homoserine <=> L-Aspartate 4-semialdehyde. L-Homoserine + NAD+ <=> L-Aspartate 4-semialdehyde + NADH + H+ (R01773, EC 1.1.1.3). Catalysed by homoserine dehydrogenase: Cbs_1551.
- L-Homoserine <=> L-Aspartate 4-semialdehyde. L-Homoserine + NADP+ <=> L-Aspartate 4-semialdehyde + NADPH + H+ (R01775, EC 1.1.1.3). Catalysed by homoserine dehydrogenase: Cbs_1551.

This pathway is Lysine biosynthesis - Clostridium beijerinckii ATCC 35702.
KEGG pathway cbz00300
Class: Metabolism > Amino acid metabolism
